One subsystem of AGORA2 Salmonella enterica subsp enterica serovar Agona str 46 E 09, a genome-scale metabolic model of Salmonella enterica subsp enterica serovar Agona str 46 E 09, version 2.01: 5 reactions and 6 genes.

1. 6-phospho-3-hexuloisomerase, EC 5.3.1.27
   D-arabino-6-Phospho-hex-3-ulose ⇌ D-Fructose 6-phosphate  (cytosol)
   Genes: SA46_RS14130 or (WP_001149561.1 or SA46_RS22480)

2. alpha,beta-Dihydroxyethyl-TPP:formaldehyde glycolaldehydetransferase
   alpha,beta-Dihydroxyethyl-ThDP + formaldehyde ⇌ glycerone + H+ + Thiamine diphosphate  (cytosol)
   Genes: WP_000006778.1

3. D-Xylulose-5-phosphate:formaldehyde glycolaldehydetransferase
   formaldehyde + D-xylulose 5-phosphate(2-) ⇌ glycerone + Glyceraldehyde 3-phosphate  (cytosol)
   Genes: WP_000006778.1

4. formaldehyde dehydrogenase, EC 1.1.1, 1.1.1.284
   hydroxymethylglutathione + NAD+ ⇌ S-formylglutathionate(1-) + H+ + NADH  (cytosol)
   Genes: SA46_RS13430

5. S-(hydroxymethyl)glutathione:NADP+ oxidoreductase, EC 1.1.1.284
   S-(hydroxymethyl)glutathione(1-) + NADP+ ⇌ S-formylglutathionate(1-) + H+ + NADPH  (cytosol)
   Genes: WP_000646110.1 or SA46_RS13430

Genes: SA46_RS14130, WP_001149561.1, SA46_RS22480, WP_000006778.1, SA46_RS13430, WP_000646110.1

Subsystem: Methane metabolism